# Metabolic pathways - Afipia carboxidovorans OM4 (part 2 of 7)
KEGG pathway oco01100
Organism: Afipia carboxidovorans OM4 (Prokaryotes > Bacteria > Alphaproteobacteria > Afipia)
The steps and any description are KEGG's general ones. This genome's genes are matched to them by orthology.

De novo purine biosynthesis, PRPP + glutamine => IMP (module M00048, complete in this genome):
6. Aminoimidazole ribotide <=> 5-Carboxyamino-1-(5-phospho-D-ribosyl)imidazole. ATP + Aminoimidazole ribotide + HCO3- <=> ADP + Orthophosphate + 5-Carboxyamino-1-(5-phospho-D-ribosyl)imidazole (R07404, EC 6.3.4.18). Catalysed by 5-(carboxyamino)imidazole ribonucleotide synthase: purK (OCA4_c28630).
7. 5-Carboxyamino-1-(5-phospho-D-ribosyl)imidazole <=> 1-(5-Phospho-D-ribosyl)-5-amino-4-imidazolecarboxylate (R07405, EC 5.4.99.18). Catalysed by 5-(carboxyamino)imidazole ribonucleotide mutase: purE (OCA4_c28620).
8. 1-(5-Phospho-D-ribosyl)-5-amino-4-imidazolecarboxylate <=> 1-(5'-Phosphoribosyl)-5-amino-4-(N-succinocarboxamide)-imidazole. ATP + 1-(5-Phospho-D-ribosyl)-5-amino-4-imidazolecarboxylate + L-Aspartate <=> ADP + Orthophosphate + 1-(5'-Phosphoribosyl)-5-amino-4-(N-succinocarboxamide)-imidazole (R04591, EC 6.3.2.6). Catalysed by phosphoribosylaminoimidazole-succinocarboxamide synthase: purC (OCA4_c25370).
9. 1-(5'-Phosphoribosyl)-5-amino-4-(N-succinocarboxamide)-imidazole <=> 1-(5'-Phosphoribosyl)-5-amino-4-imidazolecarboxamide. 1-(5'-Phosphoribosyl)-5-amino-4-(N-succinocarboxamide)-imidazole <=> Fumarate + 1-(5'-Phosphoribosyl)-5-amino-4-imidazolecarboxamide (R04559, EC 4.3.2.2). Catalysed by adenylosuccinate lyase: purB (OCA4_c25240).
10. 1-(5'-Phosphoribosyl)-5-amino-4-imidazolecarboxamide <=> 1-(5'-Phosphoribosyl)-5-formamido-4-imidazolecarboxamide. 10-Formyltetrahydrofolate + 1-(5'-Phosphoribosyl)-5-amino-4-imidazolecarboxamide <=> Tetrahydrofolate + 1-(5'-Phosphoribosyl)-5-formamido-4-imidazolecarboxamide (R04560, EC 2.1.2.3). Catalysed by phosphoribosylaminoimidazolecarboxamide formyltransferase / IMP cyclohydrolase: purH (OCA4_c01900).
11. 1-(5'-Phosphoribosyl)-5-formamido-4-imidazolecarboxamide <=> IMP. IMP + H2O <=> 1-(5'-Phosphoribosyl)-5-formamido-4-imidazolecarboxamide (R01127, EC 3.5.4.10). Catalysed by phosphoribosylaminoimidazolecarboxamide formyltransferase / IMP cyclohydrolase: purH.

Histidine biosynthesis, PRPP => histidine (module M00026, complete in this genome):
1. 5-Phospho-alpha-D-ribose 1-diphosphate <=> 1-(5-Phospho-D-ribosyl)-ATP. 1-(5-Phospho-D-ribosyl)-ATP + Diphosphate <=> ATP + 5-Phospho-alpha-D-ribose 1-diphosphate (R01071, EC 2.4.2.17). Catalysed by ATP phosphoribosyltransferase: hisG (OCA4_c08510); ATP phosphoribosyltransferase regulatory subunit: hisZ (OCA4_c08520).
2. 1-(5-Phospho-D-ribosyl)-ATP <=> Phosphoribosyl-AMP. 1-(5-Phospho-D-ribosyl)-ATP + H2O <=> Phosphoribosyl-AMP + Diphosphate (R04035, EC 3.6.1.31). Catalysed by phosphoribosyl-ATP pyrophosphohydrolase: hisE (OCA4_c01310), OCA4_c07450.
3. Phosphoribosyl-AMP <=> 5-(5-Phospho-D-ribosylaminoformimino)-1-(5-phosphoribosyl)-imidazole-4-carboxamide. Phosphoribosyl-AMP + H2O <=> 5-(5-Phospho-D-ribosylaminoformimino)-1-(5-phosphoribosyl)-imidazole-4-carboxamide (R04037, EC 3.5.4.19). Catalysed by phosphoribosyl-AMP cyclohydrolase: hisI (OCA4_c23760).
4. 5-(5-Phospho-D-ribosylaminoformimino)-1-(5-phosphoribosyl)-imidazole-4-carboxamide <=> N-(5'-Phospho-D-1'-ribulosylformimino)-5-amino-1-(5''-phospho-D-ribosyl)-4-imidazolecarboxamide (R04640, EC 5.3.1.16). Catalysed by phosphoribosylformimino-5-aminoimidazole carboxamide ribotide isomerase: hisA (OCA4_c01330).
5. N-(5'-Phospho-D-1'-ribulosylformimino)-5-amino-1-(5''-phospho-D-ribosyl)-4-imidazolecarboxamide <=> D-erythro-1-(Imidazol-4-yl)glycerol 3-phosphate. N-(5'-Phospho-D-1'-ribulosylformimino)-5-amino-1-(5''-phospho-D-ribosyl)-4-imidazolecarboxamide + L-Glutamine <=> D-erythro-1-(Imidazol-4-yl)glycerol 3-phosphate + 1-(5'-Phosphoribosyl)-5-amino-4-imidazolecarboxamide + L-Glutamate (R04558, EC 4.3.2.10). Catalysed by imidazole glycerol-phosphate synthase subunit HisF: hisF (OCA4_c01320); imidazole glycerol-phosphate synthase subunit HisH: hisH (OCA4_c01340).
6. D-erythro-1-(Imidazol-4-yl)glycerol 3-phosphate <=> 3-(Imidazol-4-yl)-2-oxopropyl phosphate. D-erythro-1-(Imidazol-4-yl)glycerol 3-phosphate <=> 3-(Imidazol-4-yl)-2-oxopropyl phosphate + H2O (R03457, EC 4.2.1.19). Catalysed by imidazoleglycerol-phosphate dehydratase: hisB (OCA4_c01360).
7. 3-(Imidazol-4-yl)-2-oxopropyl phosphate <=> L-Histidinol phosphate. L-Histidinol phosphate + 2-Oxoglutarate <=> 3-(Imidazol-4-yl)-2-oxopropyl phosphate + L-Glutamate (R03243, EC 2.6.1.9). Catalysed by histidinol-phosphate aminotransferase: hisC (OCA4_c31270).
8. L-Histidinol phosphate <=> L-Histidinol. L-Histidinol phosphate + H2O <=> L-Histidinol + Orthophosphate (R03013, EC 3.1.3.15). Catalysed by histidinol-phosphatase: OCA4_c29570.
9. L-Histidinol <=> L-Histidinal. L-Histidinol + NAD+ <=> L-Histidinal + NADH + H+ (R03012, EC 1.1.1.23). Catalysed by histidinol dehydrogenase: hisD (OCA4_c31680).
10. L-Histidinal <=> L-Histidine. L-Histidinal + H2O + NAD+ <=> L-Histidine + NADH + H+ (R01163, EC 1.1.1.23). Catalysed by histidinol dehydrogenase: hisD.

Lysine biosynthesis, succinyl-DAP pathway, aspartate => lysine (module M00016, complete in this genome):
1. L-Aspartate <=> 4-Phospho-L-aspartate. ATP + L-Aspartate <=> ADP + 4-Phospho-L-aspartate (R00480, EC 2.7.2.4). Catalysed by aspartate kinase: OCA4_c04140.
2. 4-Phospho-L-aspartate <=> L-Aspartate 4-semialdehyde. L-Aspartate 4-semialdehyde + Orthophosphate + NADP+ <=> 4-Phospho-L-aspartate + NADPH + H+ (R02291, EC 1.2.1.11). Catalysed by aspartate-semialdehyde dehydrogenase: asd (OCA4_c02400).
3. L-Aspartate 4-semialdehyde <=> (2S,4S)-4-Hydroxy-2,3,4,5-tetrahydrodipicolinate. L-Aspartate 4-semialdehyde + Pyruvate <=> (2S,4S)-4-Hydroxy-2,3,4,5-tetrahydrodipicolinate + H2O (R10147, EC 4.3.3.7). Catalysed by 4-hydroxy-tetrahydrodipicolinate synthase: dapA2 (OCA4_c21850), OCA4_c22880.
4. (2S,4S)-4-Hydroxy-2,3,4,5-tetrahydrodipicolinate <=> 2,3,4,5-Tetrahydrodipicolinate. 2,3,4,5-Tetrahydrodipicolinate + NAD+ + H2O <=> (2S,4S)-4-Hydroxy-2,3,4,5-tetrahydrodipicolinate + NADH + H+ (R04198, EC 1.17.1.8). Catalysed by 4-hydroxy-tetrahydrodipicolinate reductase: dapB (OCA4_c01090). Alternatively: 2,3,4,5-Tetrahydrodipicolinate + NADP+ + H2O <=> (2S,4S)-4-Hydroxy-2,3,4,5-tetrahydrodipicolinate + NADPH + H+ (R04199, EC 1.17.1.8). Catalysed by 4-hydroxy-tetrahydrodipicolinate reductase: dapB.
5. 2,3,4,5-Tetrahydrodipicolinate <=> N-Succinyl-2-L-amino-6-oxoheptanedioate. Succinyl-CoA + 2,3,4,5-Tetrahydrodipicolinate + H2O <=> CoA + N-Succinyl-2-L-amino-6-oxoheptanedioate (R04365, EC 2.3.1.117). Catalysed by 2,3,4,5-tetrahydropyridine-2,6-dicarboxylate N-succinyltransferase: dapD (OCA4_c06040).
6. N-Succinyl-2-L-amino-6-oxoheptanedioate <=> N-Succinyl-LL-2,6-diaminoheptanedioate. N-Succinyl-LL-2,6-diaminoheptanedioate + 2-Oxoglutarate <=> N-Succinyl-2-L-amino-6-oxoheptanedioate + L-Glutamate (R04475, EC 2.6.1.17). Catalysed by acetylornithine/N-succinyldiaminopimelate aminotransferase: argD (OCA4_c32420); N-succinyldiaminopimelate aminotransferase: ybdL (OCA4_c15520).
7. N-Succinyl-LL-2,6-diaminoheptanedioate <=> LL-2,6-Diaminoheptanedioate. N-Succinyl-LL-2,6-diaminoheptanedioate + H2O <=> Succinate + LL-2,6-Diaminoheptanedioate (R02734, EC 3.5.1.18). Catalysed by succinyl-diaminopimelate desuccinylase: dapE (OCA4_c06030), OCA4_c07610.
8. LL-2,6-Diaminoheptanedioate <=> meso-2,6-Diaminoheptanedioate (R02735, EC 5.1.1.7). Catalysed by diaminopimelate epimerase: dapF (OCA4_c02540).
9. meso-2,6-Diaminoheptanedioate <=> L-Lysine. meso-2,6-Diaminoheptanedioate <=> L-Lysine + CO2 (R00451, EC 4.1.1.20). Catalysed by diaminopimelate decarboxylase: lysA (OCA4_c31380).

Deoxyribonucleotide biosynthesis, ADP/GDP/CDP/UDP => dATP/dGTP/dCTP/dUTP (module M00053, complete in this genome):
1. ADP <=> dADP. dADP + Thioredoxin disulfide + H2O <=> Thioredoxin + ADP (R02017, EC 1.17.4.1). Catalysed by ribonucleoside-diphosphate reductase alpha chain: nrdJ (OCA4_c13090), nrdA (OCA4_c13200); ribonucleoside-diphosphate reductase beta chain: nrdB (OCA4_c13190).
2. dADP <=> dATP. ATP + dADP <=> ADP + dATP (R01137, EC 2.7.4.6). Catalysed by nucleoside-diphosphate kinase: ndk (OCA4_c16950).
3. New starting compound: GDP <=> dGDP. dGDP + Thioredoxin disulfide + H2O <=> GDP + Thioredoxin (R02019, EC 1.17.4.1). Catalysed by ribonucleoside-diphosphate reductase alpha chain: nrdJ, nrdA; ribonucleoside-diphosphate reductase beta chain: nrdB.
4. dGDP <=> dGTP. ATP + dGDP <=> ADP + dGTP (R01857, EC 2.7.4.6). Catalysed by nucleoside-diphosphate kinase: ndk.
5. New starting compound: CDP <=> dCDP. dCDP + Thioredoxin disulfide + H2O <=> Thioredoxin + CDP (R02024, EC 1.17.4.1). Catalysed by ribonucleoside-diphosphate reductase alpha chain: nrdJ, nrdA; ribonucleoside-diphosphate reductase beta chain: nrdB.
6. dCDP <=> dCTP. ATP + dCDP <=> ADP + dCTP (R02326, EC 2.7.4.6). Catalysed by nucleoside-diphosphate kinase: ndk.
7. New starting compound: UDP <=> dUDP. dUDP + Thioredoxin disulfide + H2O <=> Thioredoxin + UDP (R02018, EC 1.17.4.1). Catalysed by ribonucleoside-diphosphate reductase alpha chain: nrdJ, nrdA; ribonucleoside-diphosphate reductase beta chain: nrdB.
8. dUDP <=> dUTP. ATP + dUDP <=> ADP + dUTP (R02331, EC 2.7.4.6). Catalysed by nucleoside-diphosphate kinase: ndk.

Gluconeogenesis, oxaloacetate => fructose-6P (module M00003, complete in this genome):
1. Oxaloacetate <=> Phosphoenolpyruvate. ATP + Oxaloacetate <=> ADP + Phosphoenolpyruvate + CO2 (R00341, EC 4.1.1.49). Catalysed by phosphoenolpyruvate carboxykinase (ATP): pckA (OCA4_c05690).
2. Phosphoenolpyruvate <=> 2-Phospho-D-glycerate. 2-Phospho-D-glycerate <=> Phosphoenolpyruvate + H2O (R00658, EC 4.2.1.11). Catalysed by enolase 1/2/3: eno (OCA4_c17420).
3. 2-Phospho-D-glycerate <=> 3-Phospho-D-glycerate (R01518, EC 5.4.2.11). Catalysed by 2,3-bisphosphoglycerate-dependent phosphoglycerate mutase: gpmA (OCA4_c01080).
4. 3-Phospho-D-glycerate <=> 3-Phospho-D-glyceroyl phosphate. Reaction R01512 (pgk), as in step 2 of module M00165.
5. 3-Phospho-D-glyceroyl phosphate <=> D-Glyceraldehyde 3-phosphate. Reaction R01061 (gapA, gap), as in step 3 of module M00165.
6. D-Glyceraldehyde 3-phosphate <=> Glycerone phosphate. Reaction R01015 (tpiA), as in step 4 of module M00165.
7. Glycerone phosphate + D-Glyceraldehyde 3-phosphate <=> D-Fructose 1,6-bisphosphate. Reaction R01068 (fbaB, cbbA), as in step 5 of module M00165.
8. D-Fructose 1,6-bisphosphate <=> D-Fructose 6-phosphate. Reaction R00762 (cbbF, glpX), as in step 6 of module M00165.

PreQ1 biosynthesis, GTP => 7-Aminomethyl-7-deazaguanine (module M00988, complete in this genome):
1. GTP <=> Formamidopyrimidine nucleoside triphosphate. GTP + H2O <=> Formamidopyrimidine nucleoside triphosphate (R00428, EC 3.5.4.16). Catalysed by GTP cyclohydrolase IA: folE1 (OCA4_c02620), folE2 (OCA4_c23770).
2. Formamidopyrimidine nucleoside triphosphate <=> 2,5-Diaminopyrimidine nucleoside triphosphate. Formamidopyrimidine nucleoside triphosphate + H2O <=> 2,5-Diaminopyrimidine nucleoside triphosphate + Formate (R05046, EC 3.5.4.16). Catalysed by GTP cyclohydrolase IA: folE1, folE2.
3. 2,5-Diaminopyrimidine nucleoside triphosphate <=> 2,5-Diamino-6-(5'-triphosphoryl-3',4'-trihydroxy-2'-oxopentyl)-amino-4-oxopyrimidine (R05048, EC 3.5.4.16). Catalysed by GTP cyclohydrolase IA: folE1, folE2.
4. 2,5-Diamino-6-(5'-triphosphoryl-3',4'-trihydroxy-2'-oxopentyl)-amino-4-oxopyrimidine <=> 7,8-Dihydroneopterin 3'-triphosphate. 7,8-Dihydroneopterin 3'-triphosphate + H2O <=> 2,5-Diamino-6-(5'-triphosphoryl-3',4'-trihydroxy-2'-oxopentyl)-amino-4-oxopyrimidine (R04639, EC 3.5.4.16). Catalysed by GTP cyclohydrolase IA: folE1, folE2.
5. 7,8-Dihydroneopterin 3'-triphosphate <=> 6-Carboxy-5,6,7,8-tetrahydropterin. 7,8-Dihydroneopterin 3'-triphosphate + H2O <=> 6-Carboxy-5,6,7,8-tetrahydropterin + Acetaldehyde + Triphosphate (R09959, EC 4.1.2.50). Catalysed by 6-pyruvoyltetrahydropterin/6-carboxytetrahydropterin synthase: OCA4_c10910.
6. 6-Carboxy-5,6,7,8-tetrahydropterin <=> 7-Carboxy-7-carbaguanine. 6-Carboxy-5,6,7,8-tetrahydropterin <=> 7-Carboxy-7-carbaguanine + Ammonia (R10002, EC 4.3.99.3). Catalysed by 7-carboxy-7-deazaguanine synthase: OCA4_c10920.
7. 7-Carboxy-7-carbaguanine <=> 7-Cyano-7-carbaguanine. 2 ATP + Ammonia + 7-Carboxy-7-carbaguanine <=> 2 AMP + 2 Diphosphate + 7-Cyano-7-carbaguanine (R09978, EC 6.3.4.20). Catalysed by 7-cyano-7-deazaguanine synthase: queC (OCA4_c19240).
8. 7-Cyano-7-carbaguanine <=> 7-Aminomethyl-7-carbaguanine. 7-Aminomethyl-7-carbaguanine + 2 NADP+ <=> 7-Cyano-7-carbaguanine + 2 NADPH + 2 H+ (R07605, EC 1.7.1.13). Catalysed by 7-cyano-7-deazaguanine reductase: queF (OCA4_c17410).

Shikimate pathway, phosphoenolpyruvate + erythrose-4P => chorismate (module M00022, complete in this genome):
1. Phosphoenolpyruvate + D-Erythrose 4-phosphate <=> 2-Dehydro-3-deoxy-D-arabino-heptonate 7-phosphate. Phosphoenolpyruvate + D-Erythrose 4-phosphate + H2O <=> 2-Dehydro-3-deoxy-D-arabino-heptonate 7-phosphate + Orthophosphate (R01826, EC 2.5.1.54). Catalysed by 3-deoxy-7-phosphoheptulonate synthase: OCA4_c15360.
2. 2-Dehydro-3-deoxy-D-arabino-heptonate 7-phosphate <=> 3-Dehydroquinate. 2-Dehydro-3-deoxy-D-arabino-heptonate 7-phosphate <=> 3-Dehydroquinate + Orthophosphate (R03083, EC 4.2.3.4). Catalysed by 3-dehydroquinate synthase: aroB (OCA4_c04330).
3. 3-Dehydroquinate <=> 3-Dehydroshikimate. 3-Dehydroquinate <=> 3-Dehydroshikimate + H2O (R03084, EC 4.2.1.10). Catalysed by 3-dehydroquinate dehydratase II: aroQ (OCA4_c20420).
4. 3-Dehydroshikimate <=> Shikimate. Shikimate + NADP+ <=> 3-Dehydroshikimate + NADPH + H+ (R02413, EC 1.1.1.25). Catalysed by shikimate dehydrogenase: aroE (OCA4_c09390).
5. Shikimate <=> Shikimate 3-phosphate. ATP + Shikimate <=> ADP + Shikimate 3-phosphate (R02412, EC 2.7.1.71). Catalysed by shikimate kinase: aroK (OCA4_c04320).
6. Shikimate 3-phosphate <=> 5-O-(1-Carboxyvinyl)-3-phosphoshikimate. Phosphoenolpyruvate + Shikimate 3-phosphate <=> Orthophosphate + 5-O-(1-Carboxyvinyl)-3-phosphoshikimate (R03460, EC 2.5.1.19). Catalysed by 3-phosphoshikimate 1-carboxyvinyltransferase: aroA (OCA4_c00660).
7. 5-O-(1-Carboxyvinyl)-3-phosphoshikimate <=> Chorismate. 5-O-(1-Carboxyvinyl)-3-phosphoshikimate <=> Chorismate + Orthophosphate (R01714, EC 4.2.3.5). Catalysed by chorismate synthase: aroC (OCA4_c11820).

UDP-MurNAc biosynthesis, Fru-6P => UDP-MurNAc (module M00995, complete in this genome):
1. D-Fructose 6-phosphate <=> D-Glucosamine 6-phosphate. L-Glutamine + D-Fructose 6-phosphate <=> L-Glutamate + D-Glucosamine 6-phosphate (R00768, EC 2.6.1.16). Catalysed by glutamine---fructose-6-phosphate transaminase (isomerizing): glmS (OCA4_c18150).
2. D-Glucosamine 6-phosphate <=> alpha-D-Glucosamine 1-phosphate. alpha-D-Glucosamine 1-phosphate <=> D-Glucosamine 6-phosphate (R02060, EC 5.4.2.10). Catalysed by phosphoglucosamine mutase: glmM (OCA4_c09420).
3. alpha-D-Glucosamine 1-phosphate <=> N-Acetyl-alpha-D-glucosamine 1-phosphate. Acetyl-CoA + alpha-D-Glucosamine 1-phosphate <=> CoA + N-Acetyl-alpha-D-glucosamine 1-phosphate (R05332, EC 2.3.1.157). Catalysed by bifunctional UDP-N-acetylglucosamine pyrophosphorylase / glucosamine-1-phosphate N-acetyltransferase: glmU (OCA4_c18140).
4. N-Acetyl-alpha-D-glucosamine 1-phosphate <=> UDP-N-acetyl-alpha-D-glucosamine. UTP + N-Acetyl-alpha-D-glucosamine 1-phosphate <=> Diphosphate + UDP-N-acetyl-alpha-D-glucosamine (R00416, EC 2.7.7.23). Catalysed by bifunctional UDP-N-acetylglucosamine pyrophosphorylase / glucosamine-1-phosphate N-acetyltransferase: glmU.
5. UDP-N-acetyl-alpha-D-glucosamine <=> UDP-N-acetyl-3-(1-carboxyvinyl)-D-glucosamine. Phosphoenolpyruvate + UDP-N-acetyl-alpha-D-glucosamine <=> UDP-N-acetyl-3-(1-carboxyvinyl)-D-glucosamine + Orthophosphate (R00660, EC 2.5.1.7). Catalysed by UDP-N-acetylglucosamine 1-carboxyvinyltransferase: murA (OCA4_c31700).
6. UDP-N-acetyl-3-(1-carboxyvinyl)-D-glucosamine <=> UDP-N-acetylmuramate. UDP-N-acetylmuramate + NAD+ <=> UDP-N-acetyl-3-(1-carboxyvinyl)-D-glucosamine + NADH + H+ (R03191, EC 1.3.1.98). Catalysed by UDP-N-acetylmuramate dehydrogenase: murB (OCA4_c27230). Alternatively: UDP-N-acetylmuramate + NADP+ <=> UDP-N-acetyl-3-(1-carboxyvinyl)-D-glucosamine + NADPH + H+ (R03192, EC 1.3.1.98). Catalysed by UDP-N-acetylmuramate dehydrogenase: murB.

Methylcitrate cycle (module M00982, complete in this genome):
1. Oxaloacetate + Propanoyl-CoA <=> 2-Methylcitrate. 2-Methylcitrate + CoA <=> Propanoyl-CoA + Oxaloacetate + H2O (R00931, EC 2.3.3.5). Catalysed by 2-methylcitrate synthase: prpC.
2. 2-Methylcitrate <=> 2-Methyl-trans-aconitate. Reaction R11263. No gene is listed for this step.
3. 2-Methyl-trans-aconitate <=> (Z)-But-2-ene-1,2,3-tricarboxylate. Reaction R11264. No gene is listed for this step.
Alternative to steps 2-3: 2-Methylcitrate <=> (Z)-But-2-ene-1,2,3-tricarboxylate. 2-Methylcitrate <=> (Z)-But-2-ene-1,2,3-tricarboxylate + H2O (R04424, EC 4.2.1.79). Catalysed by 2-methylcitrate dehydratase: prpD2 (OCA4_c10220).
4. (Z)-But-2-ene-1,2,3-tricarboxylate <=> (2S,3R)-3-Hydroxybutane-1,2,3-tricarboxylate. (2S,3R)-3-Hydroxybutane-1,2,3-tricarboxylate <=> (Z)-But-2-ene-1,2,3-tricarboxylate + H2O (R04425, EC 4.2.1.99). Catalysed by aconitate hydratase A / 2-methylisocitrate dehydratase: acnA.
5. (2S,3R)-3-Hydroxybutane-1,2,3-tricarboxylate <=> Succinate. (2S,3R)-3-Hydroxybutane-1,2,3-tricarboxylate <=> Pyruvate + Succinate (R00409, EC 4.1.3.30). Catalysed by isocitrate/methylisocitrate lyase: aceA (OCA4_c10710); methylisocitrate lyase: prpB (OCA4_c10240).
6. Succinate <=> Fumarate. Reaction R02164 (sdhA, sdhB, sdhC, sdhD), as in step 8 of module M00009.
7. Fumarate <=> (S)-Malate. Reaction R01082 (fumA, fumC), as in step 9 of module M00009.
8. (S)-Malate <=> Oxaloacetate. Reaction R00342 (mdh), as in step 10 of module M00009.

Tryptophan biosynthesis, chorismate => tryptophan (module M00023, complete in this genome):
1. Chorismate <=> Anthranilate. Chorismate + Ammonia <=> Anthranilate + Pyruvate + H2O (R00985, EC 4.1.3.27). Catalysed by anthranilate synthase: trpE(G) (OCA4_c10970). Alternatively: Chorismate + L-Glutamine <=> Anthranilate + Pyruvate + L-Glutamate (R00986, EC 4.1.3.27). Catalysed by anthranilate synthase: trpE(G).
2. Anthranilate <=> N-(5-Phospho-D-ribosyl)anthranilate. N-(5-Phospho-D-ribosyl)anthranilate + Diphosphate <=> Anthranilate + 5-Phospho-alpha-D-ribose 1-diphosphate (R01073, EC 2.4.2.18). Catalysed by anthranilate phosphoribosyltransferase: trpD (OCA4_c17300).
3. N-(5-Phospho-D-ribosyl)anthranilate <=> 1-(2-Carboxyphenylamino)-1-deoxy-D-ribulose 5-phosphate (R03509, EC 5.3.1.24). Catalysed by phosphoribosylanthranilate isomerase: trpF (OCA4_c00580).
4. 1-(2-Carboxyphenylamino)-1-deoxy-D-ribulose 5-phosphate <=> Indoleglycerol phosphate. 1-(2-Carboxyphenylamino)-1-deoxy-D-ribulose 5-phosphate <=> Indoleglycerol phosphate + CO2 + H2O (R03508, EC 4.1.1.48). Catalysed by indole-3-glycerol phosphate synthase: trpC (OCA4_c17290).
5. Indoleglycerol phosphate <=> L-Tryptophan. L-Serine + Indoleglycerol phosphate <=> L-Tryptophan + D-Glyceraldehyde 3-phosphate + H2O (R02722, EC 4.2.1.20). Catalysed by tryptophan synthase alpha chain: trpA (OCA4_c00560); tryptophan synthase beta chain: trpB (OCA4_c00570).

Glyoxylate cycle (module M00012, complete in this genome):
1. Acetyl-CoA + Oxaloacetate <=> Citrate. Reaction R00351 (gltA, prpC), as in step 1 of module M00009.
2. Citrate <=> cis-Aconitate. Reaction R01325 (acnA), as in step 2 of module M00009.
3. cis-Aconitate <=> Isocitrate. Reaction R01900 (acnA), as in step 2 of module M00009.
4. Isocitrate <=> Glyoxylate. Isocitrate <=> Succinate + Glyoxylate (R00479, EC 4.1.3.1). Catalysed by isocitrate/methylisocitrate lyase: aceA.
5. Acetyl-CoA + Glyoxylate <=> (S)-Malate. (S)-Malate + CoA <=> Acetyl-CoA + H2O + Glyoxylate (R00472, EC 2.3.3.9). Catalysed by malate synthase: glcB (OCA4_c07280).
6. (S)-Malate <=> Oxaloacetate. Reaction R00342 (mdh), as in step 10 of module M00009.

Threonine biosynthesis, aspartate => homoserine => threonine (module M00018, complete in this genome):
1. L-Aspartate <=> 4-Phospho-L-aspartate. Reaction R00480 (OCA4_c04140), as in step 1 of module M00016.
2. 4-Phospho-L-aspartate <=> L-Aspartate 4-semialdehyde. Reaction R02291 (asd), as in step 2 of module M00016.
3. L-Aspartate 4-semialdehyde <=> L-Homoserine. L-Homoserine + NAD+ <=> L-Aspartate 4-semialdehyde + NADH + H+ (R01773, EC 1.1.1.3). Catalysed by homoserine dehydrogenase: hom (OCA4_c20090). Alternatively: L-Homoserine + NADP+ <=> L-Aspartate 4-semialdehyde + NADPH + H+ (R01775, EC 1.1.1.3). Catalysed by homoserine dehydrogenase: hom.
4. L-Homoserine <=> O-Phospho-L-homoserine. ATP + L-Homoserine <=> ADP + O-Phospho-L-homoserine (R01771, EC 2.7.1.39). Catalysed by homoserine kinase type II: thrB (OCA4_c07870).
5. O-Phospho-L-homoserine <=> L-Threonine. O-Phospho-L-homoserine + H2O <=> L-Threonine + Orthophosphate (R01466, EC 4.2.3.1). Catalysed by threonine synthase: thrC (OCA4_c32050).

Pyrimidine deoxyribonucleotide biosynthesis, UDP => dTTP (module M00938, complete in this genome):
1. UDP <=> dUDP. Reaction R02018 (nrdJ, nrdA, nrdB), as in step 7 of module M00053.
2. dUDP <=> dUTP. Reaction R02331 (ndk), as in step 8 of module M00053.
3. dUTP <=> dUMP. dUTP + H2O <=> dUMP + Diphosphate (R02100, EC 3.6.1.23). Catalysed by dUTP diphosphatase: dut (OCA4_c00460).
4. dUMP <=> dTMP. dUMP + 5,10-Methylenetetrahydrofolate <=> Dihydrofolate + dTMP (R02101, EC 2.1.1.45). Catalysed by thymidylate synthase: thyA (OCA4_c26950).
5. dTMP <=> dTDP. ATP + dTMP <=> ADP + dTDP (R02094, EC 2.7.4.9). Catalysed by dTMP kinase: tmk (OCA4_c19010).
6. dTDP <=> dTTP. ATP + dTDP <=> ADP + dTTP (R02093, EC 2.7.4.6). Catalysed by nucleoside-diphosphate kinase: ndk.

Adenine ribonucleotide degradation, AMP => Urate (module M00958, complete in this genome):
1. AMP <=> IMP. Reaction R00181. No gene is listed for this step.
2. IMP <=> Inosine. IMP + H2O <=> Inosine + Orthophosphate (R01126, EC 3.1.3.5). Catalysed by 5'/3'-nucleotidase: surE (OCA4_c17690).
3. From the substrate of step 1: AMP <=> Adenosine. AMP + H2O <=> Adenosine + Orthophosphate (R00183, EC 3.1.3.5). Catalysed by 5'/3'-nucleotidase: surE.
4. Adenosine <=> Inosine. Adenosine + H2O <=> Inosine + Ammonia (R01560, EC 3.5.4.4). Catalysed by purine-nucleoside/S-methyl-5'-thioadenosine phosphorylase / adenosine deaminase: OCA4_c09130.
5. Inosine <=> Hypoxanthine. Inosine + Orthophosphate <=> Hypoxanthine + alpha-D-Ribose 1-phosphate (R01863, EC 2.4.2.1). Catalysed by purine-nucleoside/S-methyl-5'-thioadenosine phosphorylase / adenosine deaminase: OCA4_c09130.
6. Hypoxanthine <=> Xanthine. Hypoxanthine + NAD+ + H2O <=> Xanthine + NADH + H+ (R01768, EC 1.17.1.4). Catalysed by xanthine dehydrogenase YagR molybdenum-binding subunit: xdhA2 (OCA4_c23830); xanthine dehydrogenase YagS FAD-binding subunit: OCA4_c23820; xanthine dehydrogenase small subunit: xdhA1 (OCA4_c07520); xanthine dehydrogenase large subunit: xdhB (OCA4_c07510); xanthine dehydrogenase YagT iron-sulfur-binding subunit: OCA4_c23810.
7. Xanthine <=> Urate. Xanthine + NAD+ + H2O <=> Urate + NADH + H+ (R02103, EC 1.17.1.4). Catalysed by xanthine dehydrogenase YagR molybdenum-binding subunit: xdhA2; xanthine dehydrogenase YagS FAD-binding subunit: OCA4_c23820; xanthine dehydrogenase small subunit: xdhA1; xanthine dehydrogenase large subunit: xdhB; xanthine dehydrogenase YagT iron-sulfur-binding subunit: OCA4_c23810.

Ornithine biosynthesis, glutamate => ornithine (module M00028, complete in this genome):
1. L-Glutamate <=> N-Acetyl-L-glutamate. Acetyl-CoA + L-Glutamate <=> CoA + N-Acetyl-L-glutamate (R00259, EC 2.3.1.1). Catalysed by glutamate N-acetyltransferase / amino-acid N-acetyltransferase: argJ (OCA4_c04240).
2. N-Acetyl-L-glutamate <=> N-Acetyl-L-glutamate 5-phosphate. ATP + N-Acetyl-L-glutamate <=> ADP + N-Acetyl-L-glutamate 5-phosphate (R02649, EC 2.7.2.8). Catalysed by acetylglutamate kinase: argB (OCA4_c06060).
3. N-Acetyl-L-glutamate 5-phosphate <=> N-Acetyl-L-glutamate 5-semialdehyde. N-Acetyl-L-glutamate 5-semialdehyde + Orthophosphate + NADP+ <=> N-Acetyl-L-glutamate 5-phosphate + NADPH + H+ (R03443, EC 1.2.1.38). Catalysed by N-acetyl-gamma-glutamyl-phosphate reductase: argC (OCA4_c20140).
4. N-Acetyl-L-glutamate 5-semialdehyde <=> N-Acetylornithine. N-Acetylornithine + 2-Oxoglutarate <=> N-Acetyl-L-glutamate 5-semialdehyde + L-Glutamate (R02283, EC 2.6.1.11). Catalysed by acetylornithine/N-succinyldiaminopimelate aminotransferase: argD.
5. N-Acetylornithine <=> L-Ornithine. N-Acetylornithine + L-Glutamate <=> L-Ornithine + N-Acetyl-L-glutamate (R02282, EC 2.3.1.35). Catalysed by glutamate N-acetyltransferase / amino-acid N-acetyltransferase: argJ.

Guanine ribonucleotide biosynthesis, IMP => GDP,GTP (module M00050, complete in this genome):
1. IMP <=> Xanthosine 5'-phosphate. IMP + NAD+ + H2O <=> Xanthosine 5'-phosphate + NADH + H+ (R01130, EC 1.1.1.205). Catalysed by IMP dehydrogenase: guaB (OCA4_c15820).
2. Xanthosine 5'-phosphate <=> GMP. ATP + Xanthosine 5'-phosphate + Ammonia <=> AMP + Diphosphate + GMP (R01230, EC 6.3.5.2). Catalysed by GMP synthase (glutamine-hydrolysing): OCA4_c11940, guaA (OCA4_c15850). Alternatively: ATP + Xanthosine 5'-phosphate + L-Glutamine + H2O <=> AMP + Diphosphate + GMP + L-Glutamate (R01231, EC 6.3.5.2). Catalysed by GMP synthase (glutamine-hydrolysing): OCA4_c11940, guaA.
3. GMP <=> GDP. ATP + GMP <=> ADP + GDP (R00332, EC 2.7.4.8). Catalysed by guanylate kinase: gmk (OCA4_c16800).
4. GDP <=> GTP. ATP + GDP <=> ADP + GTP (R00330, EC 2.7.4.6). Catalysed by nucleoside-diphosphate kinase: ndk.

Pyrimidine ribonucleotide biosynthesis, UMP => UDP/UTP,CDP/CTP (module M00052, complete in this genome):
1. UMP <=> UDP. ATP + UMP <=> ADP + UDP (R00158, EC 2.7.4.22). Catalysed by uridylate kinase: pyrH (OCA4_c20650).
2. UDP <=> UTP. ATP + UDP <=> ADP + UTP (R00156, EC 2.7.4.6). Catalysed by nucleoside-diphosphate kinase: ndk.
3. UTP <=> CTP. ATP + UTP + Ammonia <=> ADP + Orthophosphate + CTP (R00571, EC 6.3.4.2). Catalysed by CTP synthase: pyrG (OCA4_c17340). Alternatively: ATP + UTP + L-Glutamine + H2O <=> ADP + Orthophosphate + CTP + L-Glutamate (R00573, EC 6.3.4.2). Catalysed by CTP synthase: pyrG.
4. CTP <=> CDP. ATP + CDP <=> ADP + CTP (R00570, EC 2.7.4.6). Catalysed by nucleoside-diphosphate kinase: ndk.

ADP-LDmanHep biosynthesis, sedoheptulose-7P => ADP-LDmanHep (module M00064, complete in this genome):
1. Sedoheptulose 7-phosphate <=> D-glycero-beta-D-manno-Heptose 7-phosphate (R05645, EC 5.3.1.28). Catalysed by D-sedoheptulose 7-phosphate isomerase: gmhA (OCA4_c26430), gmhA (OCA4_pHCG3B00700).
2. D-glycero-beta-D-manno-Heptose 7-phosphate <=> D-glycero-beta-D-manno-Heptose 1,7-bisphosphate. ATP + D-glycero-beta-D-manno-Heptose 7-phosphate <=> ADP + D-glycero-beta-D-manno-Heptose 1,7-bisphosphate (R05646, EC 2.7.1.167). Catalysed by D-beta-D-heptose 7-phosphate kinase / D-beta-D-heptose 1-phosphate adenosyltransferase: hldE (OCA4_c26400).
3. D-glycero-beta-D-manno-Heptose 1,7-bisphosphate <=> D-glycero-beta-D-manno-Heptose 1-phosphate. D-glycero-beta-D-manno-Heptose 1,7-bisphosphate + H2O <=> D-glycero-beta-D-manno-Heptose 1-phosphate + Orthophosphate (R05647, EC 3.1.3.82). Catalysed by D-glycero-D-manno-heptose 1,7-bisphosphate phosphatase: gmhB (OCA4_c26440).
4. D-glycero-beta-D-manno-Heptose 1-phosphate <=> ADP-D-glycero-beta-D-manno-heptose. ATP + D-glycero-beta-D-manno-Heptose 1-phosphate <=> Diphosphate + ADP-D-glycero-beta-D-manno-heptose (R05644, EC 2.7.7.70). Catalysed by D-beta-D-heptose 7-phosphate kinase / D-beta-D-heptose 1-phosphate adenosyltransferase: hldE.
5. ADP-D-glycero-beta-D-manno-heptose <=> ADP-L-glycero-beta-D-manno-heptose (R05176, EC 5.1.3.20). Catalysed by ADP-L-glycero-D-manno-heptose 6-epimerase: hldD (OCA4_c26410).

NAD biosynthesis, aspartate => quinolinate => NAD (module M00115, complete in this genome):
1. L-Aspartate <=> Iminoaspartate. L-Aspartate + Oxygen <=> Iminoaspartate + Hydrogen peroxide (R00481, EC 1.4.3.16). Catalysed by L-aspartate oxidase: nadB (OCA4_c11410).
2. Iminoaspartate <=> Quinolinate. Quinolinate + 2 H2O + Orthophosphate <=> Iminoaspartate + Glycerone phosphate (R04292, EC 2.5.1.72). Catalysed by quinolinate synthase: nadA (OCA4_c11420).
3. Quinolinate <=> Nicotinate D-ribonucleotide. Nicotinate D-ribonucleotide + Diphosphate + CO2 <=> Quinolinate + 5-Phospho-alpha-D-ribose 1-diphosphate (R03348, EC 2.4.2.19). Catalysed by nicotinate-nucleotide pyrophosphorylase (carboxylating): nadC (OCA4_c11400).
4. Nicotinate D-ribonucleotide <=> Deamino-NAD+. ATP + Nicotinate D-ribonucleotide <=> Diphosphate + Deamino-NAD+ (R03005, EC 2.7.7.18). Catalysed by nicotinate-nucleotide adenylyltransferase: nadD (OCA4_c32880).
5. Deamino-NAD+ <=> NAD+. ATP + Deamino-NAD+ + Ammonia <=> AMP + Diphosphate + NAD+ (R00189, EC 6.3.1.5). Catalysed by NAD+ synthase: nadE (OCA4_c15370).

Coenzyme A biosynthesis, pantothenate => CoA (module M00120, complete in this genome):
1. Pantothenate <=> D-4'-Phosphopantothenate. ATP + Pantothenate <=> ADP + D-4'-Phosphopantothenate (R03018, EC 2.7.1.33). Catalysed by type I pantothenate kinase: coaA (OCA4_c01300).
2. D-4'-Phosphopantothenate <=> (R)-4'-Phosphopantothenoyl-L-cysteine. CTP + D-4'-Phosphopantothenate + L-Cysteine <=> CMP + Diphosphate + (R)-4'-Phosphopantothenoyl-L-cysteine (R04231, EC 6.3.2.5). Catalysed by phosphopantothenoylcysteine decarboxylase / phosphopantothenate---cysteine ligase: coaBC (OCA4_c00450).
3. (R)-4'-Phosphopantothenoyl-L-cysteine <=> Pantetheine 4'-phosphate. (R)-4'-Phosphopantothenoyl-L-cysteine <=> Pantetheine 4'-phosphate + CO2 (R03269, EC 4.1.1.36). Catalysed by phosphopantothenoylcysteine decarboxylase / phosphopantothenate---cysteine ligase: coaBC.
4. Pantetheine 4'-phosphate <=> Dephospho-CoA. ATP + Pantetheine 4'-phosphate <=> Diphosphate + Dephospho-CoA (R03035, EC 2.7.7.3). Catalysed by pantetheine-phosphate adenylyltransferase: coaD (OCA4_c17990).
5. Dephospho-CoA <=> CoA. ATP + Dephospho-CoA <=> ADP + CoA (R00130, EC 2.7.1.24). Catalysed by dephospho-CoA kinase: coaE (OCA4_c01440).

Biotin biosynthesis, pimeloyl-ACP/CoA => biotin (module M00123, complete in this genome):
1. Pimeloyl-[acyl-carrier protein] <=> 8-Amino-7-oxononanoate. Pimeloyl-[acyl-carrier protein] + L-Alanine <=> 8-Amino-7-oxononanoate + Acyl-carrier protein + CO2 (R10124, EC 2.3.1.47). Catalysed by 8-amino-7-oxononanoate synthase: bioF (OCA4_c13440).
2. New starting compound: Pimeloyl-CoA <=> 8-Amino-7-oxononanoate. Pimeloyl-CoA + L-Alanine <=> 8-Amino-7-oxononanoate + CoA + CO2 (R03210, EC 2.3.1.47). Catalysed by 8-amino-7-oxononanoate synthase: bioF.
3. 8-Amino-7-oxononanoate <=> 7,8-Diaminononanoate. S-Adenosyl-L-methionine + 8-Amino-7-oxononanoate <=> S-Adenosyl-4-methylthio-2-oxobutanoate + 7,8-Diaminononanoate (R03231, EC 2.6.1.62). Catalysed by adenosylmethionine---8-amino-7-oxononanoate aminotransferase: bioA (OCA4_c13420).
4. 7,8-Diaminononanoate <=> Dethiobiotin. ATP + 7,8-Diaminononanoate + CO2 <=> ADP + Orthophosphate + Dethiobiotin (R03182, EC 6.3.3.3). Catalysed by dethiobiotin synthetase: bioD (OCA4_c13430).
5. Dethiobiotin <=> Biotin. Dethiobiotin + Sulfur donor + 2 S-Adenosyl-L-methionine + 2 e- + 2 H+ <=> Biotin + 2 L-Methionine + 2 5'-Deoxyadenosine (R01078, EC 2.8.1.6). Catalysed by biotin synthase: bioB (OCA4_c31910).

Molybdenum cofactor biosynthesis, GTP => molybdenum cofactor (module M00880, complete in this genome):
1. GTP <=> (8S)-3',8-Cyclo-7,8-dihydroguanosine 5'-triphosphate. GTP + S-Adenosyl-L-methionine + Reduced acceptor <=> (8S)-3',8-Cyclo-7,8-dihydroguanosine 5'-triphosphate + 5'-Deoxyadenosine + L-Methionine + Acceptor (R09394, EC 4.1.99.22). Catalysed by GTP 3',8-cyclase: moaA (OCA4_c15280).
